model_1 (rafaefarrukh/BSc_Thesis): Transport (part 2 of 2)
Organism: an organism or community that the file does not name
161 reactions and 200 genes.
The model file names no subsystems; reactions are grouped by the subsystem or pathway that their identifiers have in BiGG, VMH, KEGG or MetaCyc, so a group may be only a fragment of its pathway.

80. L leucine reversible transport via proton symport (LEUt2r)
   H+ [extracellular space] + L-Leucine [extracellular space] => H+ [cytosol] + L-Leucine [cytosol]
   Genes: BHNFPM_01661 or BHNFPM_03249

81. Lipoate transport via proton symport (LIPOPBt)
   H+ [extracellular space] + Lipoate [extracellular space] => H+ [cytosol] + Lipoate [cytosol]
   Genes: BHNFPM_01654

82. Tripeptide transport (LYSGLUGLYtr)
   ATP [cytosol] + H2O [cytosol] + Lysine-glutamine-glycine tripeptide [extracellular space] => ADP [cytosol] + H+ [cytosol] + Lysine-glutamine-glycine tripeptide [cytosol] + Phosphate [cytosol]
   Genes: BHNFPM_03285

83. L lysine transport out via proton antiport reversible (LYSt3r)
   H+ [extracellular space] + L-Lysine [cytosol] => H+ [cytosol] + L-Lysine [extracellular space]
   Genes: BHNFPM_00838 or BHNFPM_01126 or BHNFPM_03555

84. Maltotriose transport via ABC system (MALTTRabc), EC 3.6.3
   ATP [cytosol] + H2O [cytosol] + Maltotriose [extracellular space] => ADP [cytosol] + H+ [cytosol] + Maltotriose [cytosol] + Phosphate [cytosol]
   Genes: BHNFPM_04338 or (BHNFPM_01607 and BHNFPM_01695)

85. Maltose transport via ABC system (MALTabc), EC 3.6.3.19
   ATP [cytosol] + H2O [cytosol] + Maltose [extracellular space] => ADP [cytosol] + H+ [cytosol] + Maltose [cytosol] + Phosphate [cytosol]
   Genes: BHNFPM_01607 or BHNFPM_01695 or BHNFPM_02258 or BHNFPM_04338 or (BHNFPM_01523 and BHNFPM_01524) or (BHNFPM_01693 and BHNFPM_01694 and BHNFPM_01695) or (BHNFPM_03951 and BHNFPM_03952 and BHNFPM_03953)

86. Maltose transport via PEP:Pyr PTS (MALTpts)
   Maltose [extracellular space] + Phosphoenolpyruvate [cytosol] => Maltose 6'-phosphate [cytosol] + Pyruvate [cytosol]
   Genes: (BHNFPM_01824 and BHNFPM_01825) or (BHNFPM_00675 and BHNFPM_01824 and BHNFPM_01825 and BHNFPM_04304)

87. Namalate symporter (MALt4)
   L-Malate [extracellular space] + Sodium [extracellular space] => L-Malate [cytosol] + Sodium [cytosol]
   Genes: BHNFPM_03948

88. D-mannose transport via PEP:Pyr PTS (MANpts)
   D-Mannose [extracellular space] + Phosphoenolpyruvate [cytosol] => D-Mannose 6-phosphate [cytosol] + Pyruvate [cytosol]
   Genes: BHNFPM_01824 or (BHNFPM_00380 and BHNFPM_00381) or (BHNFPM_00602 and BHNFPM_00603 and BHNFPM_00604) or (BHNFPM_01824 and BHNFPM_01825 and BHNFPM_03984) or (BHNFPM_00380 and BHNFPM_00675 and BHNFPM_01824 and BHNFPM_01825)

89. Melibiose transport via ABC system (import) (MELIBabc)
   ATP [cytosol] + H2O [cytosol] + Melibiose [extracellular space] => ADP [cytosol] + H+ [cytosol] + Melibiose [cytosol] + Phosphate [cytosol]
   Genes: BHNFPM_04338

90. L-Methionine S-oxide transport via ABC system (METSOX1abc)
   ATP [cytosol] + H2O [cytosol] + L-Methionine Sulfoxide [extracellular space] => ADP [cytosol] + H+ [cytosol] + L-Methionine Sulfoxide [cytosol] + Phosphate [cytosol]
   Genes: BHNFPM_01055 or BHNFPM_03502

91. L-Methionine R-oxide transport via ABC system (METSOX2abc)
   ATP [cytosol] + H2O [cytosol] + L-methionine-R-sulfoxide [extracellular space] => ADP [cytosol] + H+ [cytosol] + L-methionine-R-sulfoxide [cytosol] + Phosphate [cytosol]
   Genes: BHNFPM_01055 or BHNFPM_03502

92. L methionine R oxide transport via ABC system (METSRabc)
   ATP [cytosol] + H2O [cytosol] + L methionine R oxide [extracellular space] => ADP [cytosol] + H+ [cytosol] + L methionine R oxide [cytosol] + Phosphate [cytosol]
   Genes: BHNFPM_04392 or (BHNFPM_03502 and BHNFPM_03503 and BHNFPM_03504)

93. L methionine S oxide transport via ABC system (METSabc)
   ATP [cytosol] + H2O [cytosol] + L Methionine S oxide [extracellular space] => ADP [cytosol] + H+ [cytosol] + L Methionine S oxide [cytosol] + Phosphate [cytosol]
   Genes: BHNFPM_04392 or (BHNFPM_03502 and BHNFPM_03503 and BHNFPM_03504)

94. L-methionine transport via ABC system (METabc)
   ATP [cytosol] + H2O [cytosol] + L-Methionine [extracellular space] => ADP [cytosol] + H+ [cytosol] + L-Methionine [cytosol] + Phosphate [cytosol]
   Genes: BHNFPM_01056 or BHNFPM_02631 or BHNFPM_02821 or BHNFPM_03138 or BHNFPM_03709 or BHNFPM_04392 or (BHNFPM_01055 and BHNFPM_01057) or (BHNFPM_01057 and BHNFPM_03502) or (BHNFPM_01055 and BHNFPM_01056 and BHNFPM_01057) or (BHNFPM_01056 and BHNFPM_01057 and BHNFPM_03502) or (BHNFPM_03502 and BHNFPM_03503 and BHNFPM_03504)

95. Na+/fumarate symporter (MFUMt8)
   Fumarate [extracellular space] + Sodium [extracellular space] => Fumarate [cytosol] + Sodium [cytosol]
   Genes: BHNFPM_03948

96. Magnesium transport in/out via permease (no H+) (MGt5)
   Magnesium [cytosol] <=> Magnesium [extracellular space]
   Genes: BHNFPM_01745 or BHNFPM_01828 or BHNFPM_03393 or BHNFPM_03774

97. Mannitol transport via PEP:Pyr PTS (MNLpts)
   D-Mannitol [extracellular space] + Phosphoenolpyruvate [cytosol] => D-Mannitol 1-phosphate [cytosol] + Pyruvate [cytosol]
   Genes: BHNFPM_01824 or (BHNFPM_01824 and BHNFPM_01825) or (BHNFPM_01191 and BHNFPM_01824 and BHNFPM_01825)

98. Manganese transport via ABC system (MNabc), EC 3.6.3.35
   ATP [cytosol] + H2O [cytosol] + Manganese [extracellular space] => ADP [cytosol] + H+ [cytosol] + Manganese [cytosol] + Phosphate [cytosol]
   Genes: BHNFPM_03747 or (BHNFPM_02639 and BHNFPM_02640 and BHNFPM_02641 and BHNFPM_02642)

99. Manganese transport in via proton symport (MNt2)
   H+ [extracellular space] + Manganese [extracellular space] => H+ [cytosol] + Manganese [cytosol]
   Genes: BHNFPM_04380

100. Methanesulfonate transport via ABC system (MSO3abc)
   ATP [cytosol] + H2O [cytosol] + Methanesulfonate [extracellular space] => ADP [cytosol] + H+ [cytosol] + Methanesulfonate [cytosol] + Phosphate [cytosol]
   Genes: BHNFPM_03336

101. Sodium proton antiporter (H:NA is 2) (NAt3_2)
   2 H+ [extracellular space] + Sodium [cytosol] => 2 H+ [cytosol] + Sodium [extracellular space]
   Genes: BHNFPM_01326 or (BHNFPM_01322 and BHNFPM_01326 and BHNFPM_03451)

102. Ammonia ireversible transport (periplasm) (NH4tpp_1)
   H+ [periplasm] + Ammonium [periplasm] => H+ [cytosol] + Ammonium [cytosol]
   Genes: BHNFPM_01689

103. Nickel transport via ABC system (NIabc), EC 3.6.3.24
   ATP [cytosol] + H2O [cytosol] + Nickel [extracellular space] => ADP [cytosol] + H+ [cytosol] + Nickel [cytosol] + Phosphate [cytosol]
   Genes: BHNFPM_01057 or BHNFPM_03967 or (BHNFPM_03968 and BHNFPM_03969) or (BHNFPM_03968 and BHNFPM_03970)

104. L phenylalanine reversible transport via proton symport (PHEt2r)
   H+ [extracellular space] + L-Phenylalanine [extracellular space] => H+ [cytosol] + L-Phenylalanine [cytosol]
   Genes: BHNFPM_02244

105. Phosphate transport via ABC system (PIabc), EC 3.6.3.27
   ATP [cytosol] + H2O [cytosol] + Phosphate [extracellular space] => ADP [cytosol] + H+ [cytosol] + 2 Phosphate [cytosol]
   Genes: BHNFPM_02929 and BHNFPM_02930 and BHNFPM_02931 and BHNFPM_02932 and BHNFPM_02933

106. Phosphate transport in/out via three Na+ symporter (PIt7)
   3 Sodium [extracellular space] + Phosphate [extracellular space] => 3 Sodium [cytosol] + Phosphate [cytosol]
   Genes: BHNFPM_02983

107. Tripeptide Opp3 transport (PROHISGLUtr)
   ATP [cytosol] + H2O [cytosol] + Proline-histidine-glutamine tripeptide [extracellular space] => ADP [cytosol] + H+ [cytosol] + Phosphate [cytosol] + Proline-histidine-glutamine tripeptide [cytosol]
   Genes: BHNFPM_01722 and BHNFPM_01723 and BHNFPM_01724 and BHNFPM_01725 and BHNFPM_01726

108. L-proline transport via ABC system (PROabc)
   ATP [cytosol] + H2O [cytosol] + L-Proline [extracellular space] => ADP [cytosol] + H+ [cytosol] + Phosphate [cytosol] + L-Proline [cytosol]
   Genes: BHNFPM_02631 or BHNFPM_02821 or BHNFPM_03138 or BHNFPM_03709 or (BHNFPM_03617 and BHNFPM_03618)

109. Putrescine transport via ABC system (PTRCabc), EC 3.6.3.31
   ATP [cytosol] + H2O [cytosol] + Putrescine [extracellular space] => ADP [cytosol] + H+ [cytosol] + Phosphate [cytosol] + Putrescine [cytosol]
   Genes: BHNFPM_00319 or BHNFPM_00916 or BHNFPM_03709 or BHNFPM_03848 or (BHNFPM_00571 and BHNFPM_00916) or (BHNFPM_00573 and BHNFPM_00916) or (BHNFPM_00573 and BHNFPM_00575 and BHNFPM_00915)

110. Agmatine/putrescine antiporter (periplasm) (AGMPTRCtpp)
   Agmatine [periplasm] + Putrescine [cytosol] <=> Agmatine [cytosol] + Putrescine [periplasm]
   Genes: BHNFPM_02244

111. Riboflavin transport in via proton symport (RIBFLVt2)
   H+ [extracellular space] + Riboflavin C17H20N4O6 [extracellular space] => H+ [cytosol] + Riboflavin C17H20N4O6 [cytosol]
   Genes: BHNFPM_00186 and BHNFPM_00187 and BHNFPM_00188 and BHNFPM_02754

112. Salicin transport via PEP:Pyr PTS (SALCpts)
   Phosphoenolpyruvate [cytosol] + Salicin [extracellular space] => Pyruvate [cytosol] + Salicin 6-phosphate [cytosol]
   Genes: (BHNFPM_01824 and BHNFPM_01825) or (BHNFPM_01824 and BHNFPM_01825 and BHNFPM_04420)

113. Tripeptide transport (SERGLUGLNtr)
   ATP [cytosol] + H2O [cytosol] + Serine-glutamine-glycine tripeptide [extracellular space] => ADP [cytosol] + H+ [cytosol] + Phosphate [cytosol] + Serine-glutamine-glycine tripeptide [cytosol]
   Genes: BHNFPM_03285 or (BHNFPM_01722 and BHNFPM_01723 and BHNFPM_01724 and BHNFPM_01725 and BHNFPM_01726)

114. L serine reversible transport via proton symport (SERt2r)
   H+ [extracellular space] + L-Serine [extracellular space] => H+ [cytosol] + L-Serine [cytosol]
   Genes: BHNFPM_00872 or BHNFPM_04405

115. Siderophore Mediated Iron Acquisition: Staphyloferrin B transport via ABC (SMIA2abc)
   ATP [cytosol] + H2O [cytosol] + Iron bound extracellular staphyloferrin A [extracellular space] => ADP [cytosol] + Fe2+ [cytosol] + H+ [cytosol] + Phosphate [cytosol] + Staphyloferrin A [cytosol]
   Genes: BHNFPM_01444

116. Siderophore Mediated Iron Acquisition: Staphyloferrin A export (SMIA1Eabc)
   ATP [cytosol] + H2O [cytosol] + Staphyloferrin A [cytosol] => ADP [cytosol] + H+ [cytosol] + Phosphate [cytosol] + Staphyloferrin A [extracellular space]
   Genes: BHNFPM_01444

117. STFRNAt
   Staphyloferrin A [cytosol] => Staphyloferrin A [extracellular space]
   Genes: BHNFPM_01134

118. Sulfate transport in via proton symport (SO4t2)
   H+ [extracellular space] + Sulfate [extracellular space] => H+ [cytosol] + Sulfate [cytosol]
   Genes: BHNFPM_02151 or BHNFPM_02418

119. Spermidine transport via ABC system (SPMDabc), EC 3.6.3.31
   ATP [cytosol] + H2O [cytosol] + Spermidine [extracellular space] => ADP [cytosol] + H+ [cytosol] + Phosphate [cytosol] + Spermidine [cytosol]
   Genes: BHNFPM_00916 or BHNFPM_03848 or (BHNFPM_00571 and BHNFPM_00916) or (BHNFPM_00573 and BHNFPM_00575 and BHNFPM_00915)

120. Sucrose transport via PEP:Pyr PTS (SUCpts)
   Phosphoenolpyruvate [cytosol] + Sucrose [extracellular space] => Pyruvate [cytosol] + Sucrose 6-phosphate [cytosol]
   Genes: BHNFPM_01341 or BHNFPM_01824 or (BHNFPM_01824 and BHNFPM_01825) or (BHNFPM_01824 and BHNFPM_01825 and BHNFPM_03880)

121. Sulfate transport via ABC system (SULabc), EC 3.6.3.25
   ATP [cytosol] + H2O [cytosol] + Sulfate [extracellular space] => ADP [cytosol] + H+ [cytosol] + Phosphate [cytosol] + Sulfate [cytosol]
   Genes: BHNFPM_00319 or BHNFPM_00536 or (BHNFPM_00575 and BHNFPM_00678 and BHNFPM_00679 and BHNFPM_00680)

122. Sulfur diffusion (St)
   Sulfur [extracellular space] <=> Sulfur [cytosol]
   Genes: none (spontaneous)

123. Taurine transport via ABC system (TAURabc), EC 3.6.3.36
   ATP [cytosol] + H2O [cytosol] + Taurine [extracellular space] => ADP [cytosol] + H+ [cytosol] + Phosphate [cytosol] + Taurine [cytosol]
   Genes: BHNFPM_00262 or BHNFPM_01589 or BHNFPM_03335 or BHNFPM_03336 or (BHNFPM_00261 and BHNFPM_00262)

124. Thymidine transport in via proton symport (THMDt2)
   H+ [extracellular space] + Thymidine [extracellular space] => H+ [cytosol] + Thymidine [cytosol]
   Genes: BHNFPM_01784

125. Thiamine transport via ABC system (THMabc)
   ATP [cytosol] + H2O [cytosol] + Thiamin [extracellular space] => ADP [cytosol] + H+ [cytosol] + Phosphate [cytosol] + Thiamin [cytosol]
   Genes: BHNFPM_03644

126. L threonine reversible transport via proton symport (THRt2r)
   H+ [extracellular space] + L-Threonine [extracellular space] => H+ [cytosol] + L-Threonine [cytosol]
   Genes: BHNFPM_00483

127. Trehalose transport via PEP:Pyr PTS (TREpts), EC 2.7.1.69
   Phosphoenolpyruvate [cytosol] + Trehalose [extracellular space] => Pyruvate [cytosol] + Alpha,alpha'-Trehalose 6-phosphate [cytosol]
   Genes: BHNFPM_01824 or BHNFPM_04304 or (BHNFPM_01824 and BHNFPM_01825) or (BHNFPM_01824 and BHNFPM_01825 and BHNFPM_04059)

128. L tryptophan reversible transport via proton symport (TRPt2r)
   H+ [extracellular space] + L-Tryptophan [extracellular space] => H+ [cytosol] + L-Tryptophan [cytosol]
   Genes: BHNFPM_01638 or BHNFPM_02244

129. Thiosulfate permease (TSULP)
   H+ [extracellular space] + Thiosulfate [extracellular space] => H+ [cytosol] + Thiosulfate [cytosol]
   Genes: BHNFPM_01659

130. Thiosulfate transport via ABC system (TSULabc), EC 3.6.3.25
   ATP [cytosol] + H2O [cytosol] + Thiosulfate [extracellular space] => ADP [cytosol] + H+ [cytosol] + Phosphate [cytosol] + Thiosulfate [cytosol]
   Genes: BHNFPM_00319 or BHNFPM_00536

131. L tyrosine reversible transport via proton symport (TYRt2r)
   H+ [extracellular space] + L-Tyrosine [extracellular space] => H+ [cytosol] + L-Tyrosine [cytosol]
   Genes: BHNFPM_02244

132. Urate permease (URATEt_1)
   H+ [extracellular space] + Urate [extracellular space] => H+ [cytosol] + Urate [cytosol]
   Genes: BHNFPM_02408

133. Uracil transport in via proton symport (URAt2)
   H+ [extracellular space] + Uracil [extracellular space] => H+ [cytosol] + Uracil [cytosol]
   Genes: BHNFPM_01963 or BHNFPM_02353

134. L-valine transport via ABC system (VALabc)
   ATP [cytosol] + H2O [cytosol] + L-Valine [extracellular space] => ADP [cytosol] + H+ [cytosol] + Phosphate [cytosol] + L-Valine [cytosol]
   Genes: BHNFPM_02631 or BHNFPM_02821 or BHNFPM_03138 or BHNFPM_03709 or (BHNFPM_02891 and BHNFPM_02892)

135. L valine reversible transport via proton symport (VALt2r)
   H+ [extracellular space] + L-Valine [extracellular space] => H+ [cytosol] + L-Valine [cytosol]
   Genes: BHNFPM_01661 or BHNFPM_03249

136. Xanthine transport in via proton symport (XANt2)
   H+ [extracellular space] + Xanthine [extracellular space] => H+ [cytosol] + Xanthine [cytosol]
   Genes: BHNFPM_02353 or BHNFPM_02408

137. D-xylose transport via ABC system (XYLabc)
   ATP [cytosol] + H2O [cytosol] + D-Xylose [extracellular space] => ADP [cytosol] + H+ [cytosol] + Phosphate [cytosol] + D-Xylose [cytosol]
   Genes: (BHNFPM_01489 and BHNFPM_01490) or (BHNFPM_01088 and BHNFPM_02094 and BHNFPM_04181)

138. D-xylose transport in via proton symport (XYLt2)
   H+ [extracellular space] + D-Xylose [extracellular space] => H+ [cytosol] + D-Xylose [cytosol]
   Genes: BHNFPM_03952

139. Facilitated diffusion (r0963)
   Folate [extracellular space] => Folate [cytosol]
   Genes: BHNFPM_00186 and BHNFPM_00187 and BHNFPM_00188

140. Acetoin transport via ABC system (ACTNabc)
   R Acetoin [extracellular space] + ATP [cytosol] + H2O [cytosol] => R Acetoin [cytosol] + ADP [cytosol] + H+ [cytosol] + Phosphate [cytosol]
   Genes: BHNFPM_03842 or (BHNFPM_00257 and BHNFPM_03056 and BHNFPM_03843)

141. Acetoin efflux  via ABC system (ACTNabc1)
   R Acetoin [cytosol] + ATP [cytosol] + H2O [cytosol] => R Acetoin [extracellular space] + ADP [cytosol] + H+ [cytosol] + Phosphate [cytosol]
   Genes: BHNFPM_00257 and BHNFPM_03056 and BHNFPM_03843

142. Calcium efflux  via ABC system (CA2abc1), EC 3.6.3.8
   ATP [cytosol] + Calcium [cytosol] + H2O [cytosol] => ADP [cytosol] + Calcium [extracellular space] + H+ [cytosol] + Phosphate [cytosol]
   Genes: BHNFPM_01973

143. Citrate transport in via Ca complex (CITt14)
   Calcium [extracellular space] + Citrate [extracellular space] + H+ [extracellular space] => Calcium [cytosol] + Citrate [cytosol] + H+ [cytosol]
   Genes: BHNFPM_03999

144. Calcium transport inout via proton antiporter (CAt4)
   Calcium [cytosol] + H+ [extracellular space] => Calcium [extracellular space] + H+ [cytosol]
   Genes: BHNFPM_00695

145. Cobalt (Co+2) transport via diffusion (extracellular to cytoplasm) (COBALTt5)
   Co2+ [cytosol] <=> Co2+ [extracellular space]
   Genes: BHNFPM_03774

146. Cobalt transport via ABC system (COabc)
   ATP [cytosol] + Co2+ [extracellular space] + H2O [cytosol] => ADP [cytosol] + Co2+ [cytosol] + H+ [cytosol] + Phosphate [cytosol]
   Genes: BHNFPM_03644 or BHNFPM_03709 or BHNFPM_03967 or (BHNFPM_00186 and BHNFPM_00187 and BHNFPM_00188)

147. Na+/succinate symporter (HMR_9610)
   Sodium [extracellular space] + Succinate [extracellular space] => Sodium [cytosol] + Succinate [cytosol]
   Genes: BHNFPM_03948

148. Tartrate/succinate antiporter (TARTRt7)
   Succinate [cytosol] + L-tartrate [extracellular space] <=> Succinate [extracellular space] + L-tartrate [cytosol]

149. D-methionine transport via ABC system (METDabc)
   ATP [cytosol] + H2O [cytosol] + D-Methionine [extracellular space] => ADP [cytosol] + H+ [cytosol] + D-Methionine [cytosol] + Phosphate [cytosol]
   Genes: BHNFPM_03502 or BHNFPM_04392 or (BHNFPM_01306 and BHNFPM_03837) or (BHNFPM_01055 and BHNFPM_01056 and BHNFPM_01057) or (BHNFPM_03502 and BHNFPM_03503 and BHNFPM_03504)

150. Methionine antiporter (METte)
   H+ [extracellular space] + D-Methionine [cytosol] => H+ [cytosol] + D-Methionine [extracellular space]
   Genes: BHNFPM_00296

151. Molybdate transport via ABC system (MOBDabc), EC 3.6.3.29
   ATP [cytosol] + H2O [cytosol] + Molybdate [extracellular space] => ADP [cytosol] + H+ [cytosol] + Molybdate [cytosol] + Phosphate [cytosol]
   Genes: BHNFPM_00536

152. T06232b (MOBDabc_rev), EC 3.6.3.29
   ATP [cytosol] + H2O [cytosol] + Molybdate [cytosol] => ADP [cytosol] + H+ [cytosol] + Molybdate [extracellular space] + Phosphate [cytosol]

153. D-ribose transport via ABC system (RIBabc), EC 3.6.3.17
   ATP [cytosol] + H2O [cytosol] + D-Ribose [extracellular space] => ADP [cytosol] + H+ [cytosol] + Phosphate [cytosol] + D-Ribose [cytosol]
   Genes: BHNFPM_01086 or BHNFPM_04181 or (BHNFPM_01088 and BHNFPM_02092) or (BHNFPM_02094 and BHNFPM_03709) or (BHNFPM_03951 and BHNFPM_03952 and BHNFPM_03953) or (BHNFPM_04180 and BHNFPM_04181 and BHNFPM_04182) or (BHNFPM_00510 and BHNFPM_00511 and BHNFPM_00512 and BHNFPM_00513)

154. D ribose transport out via ABC system (RIBabc1)
   ATP [cytosol] + H2O [cytosol] + D-Ribose [cytosol] => ADP [cytosol] + H+ [cytosol] + Phosphate [cytosol] + D-Ribose [extracellular space]
   Genes: BHNFPM_00510 and BHNFPM_00511 and BHNFPM_00512 and BHNFPM_00513

155. Zinc transport out via antiport (ZN2t4)
   H+ [extracellular space] + Potassium [extracellular space] + Zinc [cytosol] => H+ [cytosol] + Potassium [cytosol] + Zinc [extracellular space]
   Genes: BHNFPM_03641

156. Zinc transport via ABC system (ZNabc), EC 3.6.3.5
   ATP [cytosol] + H2O [cytosol] + Zinc [extracellular space] => ADP [cytosol] + H+ [cytosol] + Phosphate [cytosol] + Zinc [cytosol]
   Genes: BHNFPM_00507 or BHNFPM_00626 or BHNFPM_01197 or BHNFPM_03967 or (BHNFPM_02947 and BHNFPM_02948 and BHNFPM_03347)

Boundary reactions, extracellular space, both ways: Guanosine 3 phosphate; 4-Hydroxy-benzyl alcohol; L Arabinitol; Chloride.

Boundary reactions, cytosol, both ways: Indole 3 acetaldehyde.